One subsystem of V_cholerae_N16961 (behzadk/ParaGEM), a genome-scale metabolic model of an organism or community that the file does not name: 5 reactions and 9 genes.
The model file names no subsystems; reactions are grouped by the subsystem or pathway that their identifiers have in BiGG, VMH, KEGG or MetaCyc, so a group may be only a fragment of its pathway.

- L-Glutamine + H2O => L-Glutamate + Ammonium in the periplasm. Glutaminase (EC 6.3.5.5), encoded by AAF95143_1.
- ATP + L-Glutamate + Ammonium => ADP + L-Glutamine + H+ + Phosphate in the cytosol. Glutamine synthetase (EC 6.3.1.2), encoded by AAF95885_1.
- L-Glutamine + H2O => L-Glutamate + Ammonium in the cytosol. Glutaminase (EC 6.3.5.5), encoded by AAF93627_1 or AAF94462_1.
- L-Glutamate + H2O + NAD+ => 2-Oxoglutarate + H+ + NADH + Ammonium in the cytosol. Glutamate dehydrogenase  NAD (EC 1.4.1.4), encoded by AAF94647_1.
- 2-Oxoglutarate + L-Glutamine + H+ + NADPH => 2 L-Glutamate + NADP+ in the cytosol. Glutamate synthase (NADPH) (EC 1.4.1.13), encoded by (AAF95516_1 and AAF95517_1) or (AAF95519_1 and AAF95520_1).

Genes: AAF95885_1, AAF94647_1, AAF93627_1, AAF94462_1, AAF95143_1, AAF95516_1, AAF95517_1, AAF95519_1, AAF95520_1

Subsystem: Glutamate metabolism